Carbon fixation in an organism or community that the file does not name
Subsystem of PP2016-00593DR3_Data3Model_Photoautotrophy (Apolinario8/UC_projeto), a genome-scale metabolic model of an organism or community that the file does not name. It holds 5 reactions and 9 genes.
The model file names no subsystems; reactions are grouped by the subsystem or pathway that their identifiers have in BiGG, VMH, KEGG or MetaCyc, so a group may be only a fragment of its pathway.

reaction | equation | compartment | EC | gene rule | PMID
FBA3hi: Sedoheptulose 1,7-bisphosphate D-glyceraldehyde-3-phosphate-lyase | Dihydroxyacetone phosphate + D-Erythrose 4-phosphate => Sedoheptulose 1,7-bisphosphate | chloroplast | 4.1.2, 4.1.2.13 | (genemark_Scaffold_470-abinit-gene-0.19) or (maker_Scaffold_1691-augustus-gene-0.8) or (maker_Scaffold_225-augustus-gene-0.192) or (maker_Scaffold_708-augustus-gene-0.104) | -
HCO3Ehi: carbonate dehydratase (HCO3 equilibration reaction), irreversible, chloroplast | H+ + Bicarbonate => CO2 + H2O | chloroplast | 4.2.1.1 | maker_Scaffold_1114-augustus-gene-0.44 | -
PPDKh: pyruvate phosphate dikinase | ATP + Phosphate + Pyruvate => AMP + 2 H+ + Phosphoenolpyruvate + Diphosphate | chloroplast | 2.7.9.1 | maker_Scaffold_936-snap-gene-0.67 | -
RBPCh: ribulose-bisphosphate carboxylase | CO2 + H2O + D-Ribulose 1,5-bisphosphate => 2 3-Phospho-D-glycerate + 2 H+ | chloroplast | 4.1.1.39 | - | -
RBCh: Ribulose-bisphosphate carboxylase | O2 + D-Ribulose 1,5-bisphosphate => 2-Phosphoglycolate + 3-Phospho-D-glycerate + 2 H+ | chloroplast | 1.13.11, 4.1.1.39 | (genemark_Scaffold_1655-abinit-gene-0.2 and AB260909.1) or (maker_Scaffold_1655-augustus-gene-0.11 and AB260909.1) | -